One subsystem of Path2Models BMID000000140732, a genome-scale metabolic model of Methanococcus maripaludis (strain C5 / ATCC BAA-1333): 3 reactions and 2 genes.
The model assigns no subsystems; reactions are grouped by the KEGG pathway of their KEGG reaction, so a group may be only a fragment of its pathway. Arrows are two-way because the pipeline did not curate directions.

1. L-Valine:2-oxoglutarate aminotransferase, EC 2.6.1.42, 2.6.1.6
   3-methyl-2-oxobutanoate + L-glutamate <-> L-valine zwitterion + 2-oxoglutarate  (intracellular)
   Genes: ilvE or MetaCyc_GJ2R_1567_MONOMER
   KEGG R01214

2. L-Isoleucine:2-oxoglutarate aminotransferase, EC 2.6.1.42, 2.6.1.67
   2-oxoglutarate + L-isoleucine zwitterion <-> (S)-3-methyl-2-oxovalerate + L-glutamate  (intracellular)
   Genes: ilvE or MetaCyc_GJ2R_1567_MONOMER
   KEGG R02199

3. L-Leucine:2-oxoglutarate aminotransferase, EC 2.6.1.42, 2.6.1.6, 2.6.1.67
   4-methyl-2-oxopentanoate + L-glutamate <-> L-leucine zwitterion + 2-oxoglutarate  (intracellular)
   Genes: ilvE or MetaCyc_GJ2R_1567_MONOMER
   KEGG R01090

Subsystem: Glucosinolate biosynthesis